KBase model GCF_000309885.1, a genome-scale metabolic model of Thermus oshimai JL-2: subsystems with one or two reactions
The model file names no subsystems; reactions are grouped by the subsystem or pathway that their identifiers have in BiGG, VMH, KEGG or MetaCyc, so a group may be only a fragment of its pathway.

S-adenosyl-L-methionine cycle I
1. S-ribosylhomocysteine lyase, EC 4.4.1.21
   S-Ribosylhomocysteine → Homocysteine + 4-5-dihydroxy-2-3-pentanedione  (cytosol)
   Genes: THEOS_RS03225

Pentose and glucuronate interconversions
1. D-xylose aldose-ketose-isomerase, EC 5.3.1.5
   Xylose ⇌ D-Lyxulose  (cytosol)
   Genes: xylA [THEOS_RS06435]
2. ATP:D-xylulose 5-phosphotransferase, EC 2.7.1.17
   ATP + D-Lyxulose ⇌ ADP + H+ + D-Xylulose5-phosphate  (cytosol)
   Genes: xylB [THEOS_RS06430]

glycerol-3-phosphate to cytochrome bo oxidase electron transfer
1. sn-glycerol 3-phosphate:ubiquinone-8 oxidoreductase, EC 1.1.5.3, 1.1.99.5
   Glycerol-3-phosphate + Ubiquinone-8 → Glycerone-phosphate + Ubiquinol-8  (cytosol)
   Genes: THEOS_RS04165
2. anaerobic glycerol-3-phosphate dehydrogenase, EC 1.1.5.3, 1.1.99.5
   Glycerol-3-phosphate + 2-Demethylmenaquinone 8 → Glycerone-phosphate + 2-Demethylmenaquinol 8  (cytosol)
   Genes: THEOS_RS04165

(aminomethyl)phosphonate degradation
1. diphosphate phosphohydrolase, EC 3.6.1.1
   H2O + PPi → 2 Phosphate + H+  (cytosol)
   Genes: THEOS_RS10895

Cysteine Metabolism
1. O3-acetyl-L-serine:thiosulfate 2-amino-2-carboxyethyltransferase (reducing, L-cysteine-forming), EC 2.5.1.47, 2.5.1.49
   H2S2O3 + O-Acetyl-L-serine + trdrd → Acetate + H+ + Sulfite + L-Cysteine + trdox  (cytosol)
   Genes: cysK [THEOS_RS10785]

Transport, Vacuolar
1. H2Ot5
   H2O [cytosol] → H2O [extracellular space]

Inositol phosphate metabolism
1. 1D-myo-Inositol 1-phosphate phosphohydrolase, EC 3.1.3.25
   H2O + Inositol 1-phosphate → Phosphate + L-Inositol  (cytosol)
   Genes: THEOS_RS01825
2. 1D-myo-Inositol 4-phosphate phosphohydrolase, EC 3.1.3.25
   H2O + Inositol 4-phosphate → Phosphate + L-Inositol  (cytosol)
   Genes: THEOS_RS01825

Purine and Pyrimidine Biosynthesis
1. dihydroorotic acid (menaquinone-8), EC 1.3.3.1
   S-Dihydroorotate + Menaquinone 8 → Orotate + Menaquinol 8  (cytosol)
   Genes: THEOS_RS02710

poly(ribitol phosphate) wall teichoic acid biosynthesis I (B. subtilis)
1. UDP-N-acetyl-D-mannosamine:N-acetyl-beta-D-glucosaminyldiphosphoundecaprenol beta-1,4-N-acetylmannosaminyltransferase, EC 2.4.1.187
   UDP-N-acetyl-D-mannosamine + Undecaprenyl diphospho N-acetyl-glucosamine ⇌ UDP + N-Acetyl-beta-D-mannosaminyl-1,4-N-acetyl-D- glucosaminyldiphosphoundecaprenol  (cytosol)
   Genes: THEOS_RS03585

Cyanoamino acid metabolism
1. (5-Glutamyl)-peptide:amino-acid 5-glutamyltransferase, EC 2.3.2.2
   L-Glutamate + L-3-Cyanoalanine ⇌ H2O + gamma-Glutamyl-beta-cyanoalanine  (cytosol)
   Genes: THEOS_RS05370

L-lysine biosynthesis I
1. L-Aspartate-4-semialdehyde hydro-lyase (adding pyruvate and cyclizing), EC 4.2.1.52
   Pyruvate + L-Aspartate4-semialdehyde → 2 H2O + H+ + Dihydrodipicolinate  (cytosol)
   Genes: THEOS_RS07025

glycerol degradation I
1. glycerol transport in/out via diffusion reversible
   Glycerol [cytosol] ⇌ Glycerol [extracellular space]
   Genes: THEOS_RS08570

catechol degradation to beta-ketoadipate
1. 2,5-Dihydro-5-oxofuran-2-acetate lyase (decyclizing), EC 5.5.1.1
   Muconolactone ⇌ H+ + cis,cis-Muconate  (cytosol)
   Genes: THEOS_RS07090

Teichoic acid biosynthesis
1. trans-hexaprenyltranstransferase, EC 2.5.1.-, 2.5.1.30
   Isopentenyldiphosphate + all-trans-Hexaprenyl diphosphate → PPi + H+ + all-trans-Heptaprenyl diphosphate  (cytosol)
   Genes: THEOS_RS01570

superpathway of phospholipid biosynthesis I (bacteria)
1. acyl-CoA:sn-glycerol-3-phosphate 1-O-acyltransferase, EC 2.3.1.15
   Glycerol-3-phosphate + strcoa → CoA + 1-octadecanoyl-sn-glycerol 3-phosphate  (cytosol)
   Genes: plsY [THEOS_RS06100] and plsX [THEOS_RS10060]

Peptidoglycan Metabolism
1. Undecaprenyl-diphospho-N-acetylmuramoyl-(N-acetylglucosamine)-, EC 6.3.1.2
   ATP + NH3 + Undecaprenyl-diphospho-N-acetylmuramoyl-(N-acetylglucosamine)-L-alanyl-D-glutamyl-L-lysyl-D-alanyl-D-alanine → ADP + Phosphate + H+ + Undecaprenyl-diphospho-N-acetylmuramoyl-(N-acetylglucosamine)-L-alanyl-D-glutaminyl-L-lysyl-D-alanyl-D-alanine  (cytosol)
   Genes: glnA [THEOS_RS02540]

Aminobenzoate degradation
1. Acylamide aminohydrolase, EC 3.5.1.4
   H2O + Benzamide → NH3 + Benzoate  (cytosol)
   Genes: THEOS_RS04560
2. 4-Nitrophenyl phosphate phosphohydrolase, EC 3.1.3.1, 3.1.3.2, 3.1.3.41
   H2O + 4-Nitrophenyl phosphate → Phosphate + PNP  (cytosol)
   Genes: THEOS_RS11610

Sulfur metabolism
1. AMP,sulfite:thioredoxin-disulfide oxidoreductase(adenosine-5'-phosphosulfate-forming), EC 1.8.4.10
   APS + trdrd → AMP + H+ + Sulfite + trdox  (cytosol)
   Genes: THEOS_RS11410
2. adenosine 3',5'-bisphosphate,sulfite:oxidized-thioredoxin oxidoreductase (3'-phosphoadenosine-5'-phosphosulfate -forming), EC 1.8.4.8
   3-phosphoadenylylsulfate + trdrd → Adenosine 3-5-bisphosphate + H+ + Sulfite + trdox  (cytosol)
   Genes: THEOS_RS11410

Threonine and Lysine Metabolism
1. (1R,2S)-1-hydroxybutane-1,2,4-tricarboxylate:NAD+ oxidoreductase (decarboxylating), EC 1.1.1.155, 1.1.1.87
   NAD + Homoisocitrate ⇌ NADH + H+ + Oxaloglutarate  (cytosol)
   Genes: THEOS_RS02195
2. diaminopimelate dehydrogenase
   NADPH + NH3 + 2 H+ + tetrahydrodipicolinate → NADP + meso-2,6-Diaminopimelate  (cytosol)

superoxide radicals degradation
1. Superoxide:superoxide oxidoreductase, EC 1.15.1.1
   2 H+ + 2 O2- → O2 + H2O2  (cytosol)
   Genes: THEOS_RS03875

superpathway of chorismate metabolism
1. GTP 7,8-8,9-dihydrolase, EC 3.5.4.16
   H2O + GTP → Formate + H+ + 7,8-Dihydroneopterin 3'-triphosphate  (cytosol)
   Genes: folE [THEOS_RS00775]
2. 1,4-dihydroxy-2-naphthoate octaprenyltransferase, EC 2.5.1.74
   1-4-Dihydroxy-2-naphthoate + Farnesylfarnesylgeraniol → CO2 + PPi + 2-Demethylmenaquinol 8  (cytosol)

Lysine degradation
1. 6-Amino-2-oxohexanoate cyclation
   2-Oxo-6-aminocaproate → H2O + H+ + delta1-Piperideine-2-carboxylate  (cytosol)
2. Butanoyl-CoA:(acceptor) 2,3-oxidoreductase, EC 1.3.1.44, 1.3.8.1
   NADH + H+ + Crotonyl-CoA → NAD + Butyryl-CoA  (cytosol)
   Genes: THEOS_RS12170 and THEOS_RS09515 and THEOS_RS05865 and THEOS_RS07500 and THEOS_RS09620 and THEOS_RS07595 and THEOS_RS06765

Citric Acid Cycle
1. fumarate reductase, EC 1.3.99.1
   Fumarate + Menaquinol 8 ⇌ Succinate + Menaquinone 8  (cytosol)
   Genes: sdhA [THEOS_RS08225] or (sdhC [THEOS_RS08235] and THEOS_RS08230) or (sdhA [THEOS_RS08225] and THEOS_RS08220)
2. fumarate reductase, EC 1.3.99.1
   Fumarate + 2-Demethylmenaquinol 8 ⇌ Succinate + 2-Demethylmenaquinone 8  (cytosol)
   Genes: sdhA [THEOS_RS08225] or (sdhC [THEOS_RS08235] and THEOS_RS08230) or (sdhA [THEOS_RS08225] and THEOS_RS08220)

Oxidoreduction of electron transfer metabolites
1. NADH dehydrogenase (ubiquinone-8 & 3.5 protons), EC 1.6.5.3
   NADH [cytosol] + 4.5 H+ [cytosol] + Ubiquinone-8 [cytosol] ⇌ NAD [cytosol] + 3.5 H+ [extracellular space] + Ubiquinol-8 [cytosol]
   Genes: THEOS_RS08965 or THEOS_RS09295 or (nuoF [THEOS_RS03515] and THEOS_RS03535 and nuoH [THEOS_RS03505] and nuoK [THEOS_RS03490] and THEOS_RS03480 and nuoL [THEOS_RS03485] and nuoD [THEOS_RS03525] and THEOS_RS03475 and THEOS_RS03530 and THEOS_RS03495 and THEOS_RS06835 and THEOS_RS03540 and nuoG [THEOS_RS03510] and nuoE [THEOS_RS03520] and nuoI [THEOS_RS03500])

rubber biosynthesis
1. Farnesyl diphosphate:Isopentenyl diphosphate farnesyl cistransferase, EC 2.5.1.-
   Isopentenyldiphosphate + Farnesyldiphosphate → PPi + H+ + trans,trans,cis-Geranylgeranyl diphosphate  (cytosol)
   Genes: THEOS_RS09615

Glutathione metabolism
1. glutathione gamma-glutamylaminopeptidase, EC 2.3.2.2, 3.4.19.13
   H2O + GSH ⇌ L-Glutamate + Cys-Gly  (cytosol)
   Genes: THEOS_RS05370
2. L-cysteinylglycine dipeptidase, EC 3.4.11.1, 3.4.11.2, 3.4.11.23
   H2O + Cys-Gly ⇌ Glycine + L-Cysteine  (cytosol)
   Genes: map [THEOS_RS01500] or THEOS_RS09450 or (THEOS_RS01970 and THEOS_RS07295)

adenosylcobalamin biosynthesis II (aerobic)
1. S-adenosyl-L-methionine:uroporphyrinogen-III C-methyltransferase, EC 2.1.1.107
   S-Adenosyl-L-methionine + UroporphyrinogenIII ⇌ S-Adenosyl-homocysteine + H+ + Precorrin 1  (cytosol)
   Genes: cobA [THEOS_RS11420] and cobA [THEOS_RS11530]
2. S-adenosyl-L-methionine:precorrin-1 C-methyltransferase, EC 2.1.1.107
   S-Adenosyl-L-methionine + Precorrin 1 ⇌ S-Adenosyl-homocysteine + Precorrin 2  (cytosol)
   Genes: cobA [THEOS_RS11420] and cobA [THEOS_RS11530]

D-Alanine metabolism
1. alanine racemase, EC 5.1.1.1
   L-Alanine ⇌ D-Alanine  (cytosol)
   Genes: alr [THEOS_RS10010]
2. D-AlanineD-Alanine ligase (ADP-forming), EC 6.3.2.4
   ATP + 2 D-Alanine → ADP + Phosphate + H+ + Ala-Ala  (cytosol)

Butanoate metabolism
1. Acetoacetate:CoA ligase (AMP-forming), EC 6.2.1.16
   ATP + CoA + Acetoacetate → PPi + AMP + H+ + Acetoacetyl-CoA  (cytosol)
   Genes: THEOS_RS04010 or (THEOS_RS08775 and THEOS_RS08270 and THEOS_RS06900 and THEOS_RS08855 and THEOS_RS07625)
2. acetyl-CoA: 4-hydroxybutanoate CoA transferase, EC 2.8.3.-
   Acetyl-CoA + 4-Hydroxybutanoate ⇌ Acetate + 4-Hydroxybutyryl-CoA  (cytosol)
   Genes: THEOS_RS07910

aerobic respiration I (cytochrome c)
1. dihydronicotinamide adenine dinucleotide-coenzyme Q reductase, EC 1.6.5.2, 1.6.5.3, 1.6.5.9
   NADH + H+ + Ubiquinone-8 → NAD + Ubiquinol-8  (cytosol)
   Genes: THEOS_RS03600 and THEOS_RS05230
2. fumarate reductase complex (i.e. FRD, involved in anaerobic respiration, repressed in aerobic respiration), EC 1.3.5.1, 1.3.99.1
   Succinate + Ubiquinone-8 ⇌ Fumarate + Ubiquinol-8  (cytosol)
   Genes: sdhA [THEOS_RS08225] or (sdhC [THEOS_RS08235] and THEOS_RS08230) or (sdhA [THEOS_RS08225] and THEOS_RS08220)

acetoin degradation
1. acetyl-CoA:acetoin O-acetyltransferase, EC 2.3.1.190
   NAD + CoA + ACTN ⇌ NADH + Acetyl-CoA + H+ + Acetaldehyde  (cytosol)
   Genes: pdhA [THEOS_RS04730] and THEOS_RS04725

ophiobolin F biosynthesis
1. geranylgeranyl-diphosphate:isopentenyl-diphosphate transtransferase, EC 2.5.1.81
   Isopentenyldiphosphate + Geranylgeranyl diphosphate → PPi + H+ + pendp  (cytosol)
   Genes: THEOS_RS01570

Synthesis and degradation of ketone bodies
1. (R)-3-Hydroxybutanoate:NAD+ oxidoreductase, EC 1.1.1.30
   NAD + (R)-3-Hydroxybutanoate ⇌ NADH + H+ + Acetoacetate  (cytosol)
   Genes: THEOS_RS11565
2. (S)-3-hydroxy-3-methylglutaryl-CoA acetoacetate-lyase (acetyl-CoA-forming), EC 4.1.3.4
   HMG-CoA ⇌ Acetyl-CoA + Acetoacetate  (cytosol)
   Genes: THEOS_RS01670

enterobacterial common antigen biosynthesis
1. UDP-N-acetyl-D-glucosamine:undecaprenyl-phosphate N-acetyl-D-glucosamine phosphotransferase, EC 2.7.8.33
   UDP-N-acetylglucosamine + Undecaprenylphosphate ⇌ UMP + Undecaprenyl diphospho N-acetyl-glucosamine  (cytosol)
   Genes: THEOS_RS02620

Quinone Biosynthesis
1. PPTT, EC 2.5.1.-, 2.5.1.33
   Isopentenyldiphosphate + pendp → PPi + H+ + all-trans-Hexaprenyl diphosphate  (cytosol)
   Genes: THEOS_RS01570

long-chain fatty acid activation
1. acyl-coenzyme A ligase, EC 6.2.1.3
   ATP + CoA + ocdca → PPi + AMP + H+ + strcoa  (cytosol)
   Genes: THEOS_RS08775 and THEOS_RS08270 and THEOS_RS06900 and THEOS_RS08855 and THEOS_RS07625
2. acyl-coenzyme A ligase, EC 6.2.1.3
   ATP + CoA + Myristic acid → PPi + AMP + H+ + Myristoyl-CoA  (cytosol)
   Genes: THEOS_RS08775 and THEOS_RS08270 and THEOS_RS06900 and THEOS_RS08855 and THEOS_RS07625

Methionine and cysteine metabolism
1. O-Succinyl-L-homoserine succinate-lyase (adding cysteine), EC 2.5.1.48
   Succinate + H+ + Cystathionine ⇌ L-Cysteine + O-Succinyl-L-homoserine  (cytosol)
   Genes: THEOS_RS04175

Valine, leucine, and isoleucine metabolism
1. 3-Hydroxy-2-methylpropanoate:NAD+ oxidoreductase, EC 1.1.1.31
   NAD + 3-Hydroxyisobutyrate ⇌ NADH + H+ + 3-Oxo-2-methylpropanoate  (cytosol)
   Genes: THEOS_RS10375 or THEOS_RS07605
2. 3-isopropylmalate dehydrogenase
   NAD + 2-Isopropylmalate → NADH + CO2 + 4MOP  (cytosol)

Central Metabolism
1. 2-oxoglutarate synthase (rev), EC 1.2.7.3
   CO2 + H+ + Succinyl-CoA + Reducedferredoxin ⇌ CoA + 2-Oxoglutarate + Oxidizedferredoxin  (cytosol)
   Genes: THEOS_RS00060 or THEOS_RS00055

Carbon fixation pathways in prokaryotes
1. Succinate:(acceptor) oxidoreductase, EC 1.3.99.1
   Fumarate + FADH2 → FAD + Succinate + H+  (cytosol)
   Genes: sdhC [THEOS_RS08235] or THEOS_RS08230 or (sdhA [THEOS_RS08225] and THEOS_RS08220)

superpathway of cytosolic glycolysis (plants), pyruvate dehydrogenase and TCA cycle
1. 2-Oxoglutarate dehydrogenase complex, EC 1.2.1.M9, 1.2.4.2, 1.8.1.4
   NAD + CoA + 2-Oxoglutarate ⇌ NADH + CO2 + Succinyl-CoA  (cytosol)
   Genes: THEOS_RS00680 or lpdA [THEOS_RS00670] or odhB [THEOS_RS00675]

Channel-type facilitator
1. potassium transport out via proton antiport, EC 2.A.37.-.-
   H+ [extracellular space] + K+ [cytosol] ⇌ H+ [cytosol] + K+ [extracellular space]
   Genes: THEOS_RS05935 or trkA [THEOS_RS05940]

Styrene degradation
1. AMID5, EC 3.5.1.4
   H2O + Acrylamide → NH3 + Acrylate  (cytosol)
   Genes: THEOS_RS04560

Nucleotide Metabolism
1. adenylate kinase (Inorganic triphosphate)
   AMP + Triphosphate ⇌ ADP + PPi  (cytosol)
   Genes: THEOS_RS01495

arsenic detoxification (mammals)
1. arsenite transporter via uniport
   Arsenite [cytosol] ⇌ Arsenite [extracellular space]
   Genes: THEOS_RS09250

superpathway of histidine, purine, and pyrimidine biosynthesis
1. (S)-dihydroorotate:quinone oxidoreductase, EC 1.3.3.1, 1.3.5.2
   S-Dihydroorotate + Ubiquinone-8 → Orotate + Ubiquinol-8  (cytosol)
   Genes: THEOS_RS02710

Transport, Outer Membrane Porin
1. Potassium uptake, EC 1.A.1.-.-
   K+ [extracellular space] ⇌ K+ [cytosol]
   Genes: THEOS_RS00290

Tryptophan metabolism
1. Indole-3-acetamide amidohydrolase, EC 3.5.1.4
   H2O + Indole-3-acetamide → NH3 + Indoleacetate  (cytosol)
   Genes: THEOS_RS04560

sedoheptulose bisphosphate bypass
1. ATP:Sedoheptulose 7-phosphate 1-phosphotransferase, EC 2.7.1.11
   ATP + Sedoheptulose7-phosphate ⇌ ADP + H+ + Sedoheptulose 1,7-bisphosphate  (cytosol)
   Genes: pfkA [THEOS_RS10880]

Fatty acid activation
1. fatty-acid--CoA ligase (octadecenoate)
   ATP + CoA + octadecenoate → PPi + AMP + Octadecenoyl-CoA  (cytosol)
   Genes: THEOS_RS08775 and THEOS_RS08270 and THEOS_RS06900 and THEOS_RS08855 and THEOS_RS07625

Methionine Metabolism
1. L-Serine hydro-lyase (adding homocysteine), EC 4.2.1.22
   L-Serine + Homocysteine → H2O + Cystathionine  (cytosol)

Transport, extracellular
1. calcium transport in/out via proton antiporter, EC 2.A.19.-.-
   Ca2+ [extracellular space] + H+ [cytosol] → Ca2+ [cytosol] + H+ [extracellular space]

superpathway of (Kdo)2-lipid A biosynthesis
1. D-arabinose-5-phosphate aldose-ketose-isomerase, EC 5.3.1.13
   D-Ribulose5-phosphate → D-Arabinose5-phosphate  (cytosol)

Lipid A-core biosynthesis (E. coli K-12)
1. heptosyltransferase I (LPS core synthesis), EC 2.4.-.-
   3 H+ + kdo2-lipid a + ADP-L-glycero-D-manno-heptose → ADP + heptosyl-kdo2-lipidA  (cytosol)
2. heptosyltransferase II (LPS core synthesis), EC 2.-.-.-
   ADP-L-glycero-D-manno-heptose + heptosyl-kdo2-lipidA → ADP + heptosyl-heptosyl-kdo2-lipidA  (cytosol)